One subsystem of E. coli iJR904 (bioasp/meneco-pp), a genome-scale metabolic model of an organism or community that the file does not name: 12 reactions.
The model file names no subsystems; reactions are grouped by the subsystem or pathway that their identifiers have in BiGG, VMH, KEGG or MetaCyc, so a group may be only a fragment of its pathway.

reaction | equation | compartment | EC | gene rule | PMID
Fumarate reductase | 2-Demethylmenaquinol 8 + Fumarate → Succinate + 2-Demethylmenaquinone 8 | cytosol | 1.3.99.1 | - | -
Fumarase | Fumarate + H2O ⇌ mal-L | cytosol | 4.2.1.2 | - | -
Malate dehydrogenase | mal-L + Nicotinamide adenine dinucleotide ⇌ H+ + Oxaloacetate + Nicotinamide adenine dinucleotide - reduced | cytosol | 1.1.1.299, 1.1.1.37 | - | -
Citrate synthase | Acetyl-CoA + H2O + Oxaloacetate → H+ + Citrate + Coenzyme A | cytosol | 2.3.3.1, 2.3.3.16, 2.3.3.3 | - | -
Aconitase (half-reaction A, Citrate hydro-lyase) | Citrate ⇌ H2O + acon-C | cytosol | 4.2.1.3 | - | -
Aconitase (half-reaction B, Isocitrate hydro-lyase) | acon-C + H2O ⇌ Isocitrate | cytosol | 4.2.1.3 | - | -
Isocitrate dehydrogenase (NADP) | Isocitrate + Nicotinamide adenine dinucleotide phosphate ⇌ CO2 + 2-Oxoglutarate + Nicotinamide adenine dinucleotide phosphate - reduced | cytosol | 1.1.1.42 | - | -
2-Oxogluterate dehydrogenase | 2-Oxoglutarate + Coenzyme A + Nicotinamide adenine dinucleotide → CO2 + Succinyl-CoA + Nicotinamide adenine dinucleotide - reduced | cytosol | 1.2.1.52, 1.2.4.2, 1.8.1.4 | - | -
Citrate lyase | Citrate → Acetate + Oxaloacetate | cytosol | 4.1.3.6 | - | -
Malate oxidase | mal-L + O2 ⇌ Hydrogen peroxide + Oxaloacetate | cytosol | 1.1.5.4 | - | -
Malate dehydrogenase (menaquinone 8 as acceptor) | mal-L + Menaquinone 8 → Menaquinol 8 + Oxaloacetate | cytosol | - | - | -
Fumarate reductase | Fumarate + Menaquinol 8 → Succinate + Menaquinone 8 | cytosol | - | - | -

Subsystem: Citric Acid Cycle